Citrate cycle (TCA cycle) in Lactobacillus ruminis (strain ATCC 27782 / RF3)
Subsystem of Path2Models BMID000000142000, a genome-scale metabolic model of Lactobacillus ruminis (strain ATCC 27782 / RF3). It holds 16 reactions and 14 genes.
The model assigns no subsystems; reactions are grouped by the KEGG pathway of their KEGG reaction, so a group may be only a fragment of its pathway. Arrows are two-way because the pipeline did not curate directions.

- H(+) + oxalatosuccinate(3-) <-> CO(2) + 2-oxoglutarate in the intracellular. oxalosuccinate carboxy-lyase (2-oxoglutarate-forming) (EC 1.1.1.41, 1.1.1.42, 4.1.1.-), encoded by icd [LRC_05960] or MetaCyc_GJVX_629_MONOMER.
- NAD(+) + isocitrate(3-) <-> NADH(2-) + CO(2) + 2-oxoglutarate in the intracellular. Isocitrate:NAD+ oxidoreductase (decarboxylating) (EC 1.1.1.286, 1.1.1.41), encoded by icd [LRC_05960].
- CO(2) + ADP + phosphoenolpyruvate <-> ATP + oxaloacetate in the intracellular. ATP:oxaloacetate carboxy-lyase (transphosphorylating;phosphoenolpyruvate-forming) (EC 4.1.1.49), encoded by LRC_RS04140 [LRC_07570] or MetaCyc_GJVX_808_MONOMER.
- H2O + acetyl-CoA(4-) + oxaloacetate <-> H(+) + CoA + citrate in the intracellular. acetyl-CoA:oxaloacetate C-acetyltransferase (thioester-hydrolysing) (EC 2.3.3.1, 2.3.3.3, 4.1.3.7), encoded by LRC_RS03195 [LRC_05950] or MetaCyc_GJVX_628_MONOMER.
- H2O + cis-aconitate(3-) <-> citrate in the intracellular. citrate hydro-lyase (cis-aconitate-forming) (EC 4.2.1.3, 4.2.1.4), encoded by acnA [LRC_05940] or MetaCyc_GJVX_627_MONOMER.
- CoA + citrate + ATP <-> acetyl-CoA(4-) + oxaloacetate + ADP + phosphate in the intracellular. acetyl-CoA:oxaloacetate C-acetyltransferase [(pro-S)-carboxymethyl-forming, ADP-phosphorylating] (EC 2.3.3.8, 4.1.3.6), encoded by LRC_RS03195 [LRC_05950].
- H(+) + CO(2) + reduced ferredoxin + acetyl-CoA(4-) <-> CoA + oxidized ferredoxin + pyruvate in the intracellular. pyruvate:ferredoxin 2-oxidoreductase (CoA-acetylating) (EC 1.2.7.-, 1.2.7.1), encoded by pflB [LRC_00330].
- pyruvate + ATP + bicarbonate <-> H(+) + oxaloacetate + ADP + phosphate in the intracellular. Pyruvate:carbon-dioxide ligase (ADP-forming) (EC 6.4.1.1), encoded by LRC_RS06585 [LRC_12640] or MetaCyc_GJVX_1315_MONOMER.
- H(+) + oxaloacetate + GTP <-> CO(2) + GDP(2-) + phosphoenolpyruvate in the intracellular. GTP:oxaloacetate carboxy-lyase (adding GTP;phosphoenolpyruvate-forming) (EC 4.1.1.32), encoded by LRC_RS04140 [LRC_07570].
- H(+) + CO(2) + phosphoenolpyruvate + IDP <-> ITP(3-) + oxaloacetate in the intracellular. ITP:oxaloacetate carboxy-lyase (adding ITP; phosphoenolpyruvate-forming) (EC 4.1.1.32, 4.1.1.49), encoded by LRC_RS04140 [LRC_07570].
- H(+) + NADH(2-) + oxaloacetate <-> NAD(+) + (S)-malate in the intracellular. (S)-malate:NAD+ oxidoreductase (EC 1.1.1.299, 1.1.1.37, 1.1.1.38), encoded by MetaCyc_GJVX_362_MONOMER.
- H2O + fumarate(2-) <-> (S)-malate in the intracellular. (S)-malate hydro-lyase (fumarate-forming) (EC 4.2.1.2), encoded by MetaCyc_GJVX_77_MONOMER.
- H(+) + H(+) + pyruvate + Thiamine diphosphate <-> CO(2) + 2-Hydroxyethyl-ThPP in the intracellular. pyruvate:thiamin diphosphate acetaldehydetransferase (decarboxylating) (EC 1.2.4.1, 2.2.1.6, 4.1.1.1), no gene assigned.
- H(+) + oxalatosuccinate(3-) + NADPH <-> NADP(+) + isocitrate(3-) in the intracellular. Isocitrate:NADP+ oxidoreductase (EC 1.1.1.42), encoded by icd [LRC_05960].
- H2O + cis-aconitate(3-) <-> isocitrate(3-) in the intracellular. isocitrate hydro-lyase (cis-aconitate-forming) (EC 4.2.1.3), encoded by acnA [LRC_05940].
- succinate(2-) + Ubiquinone <-> Ubiquinol + fumarate(2-) in the intracellular. Succinate:ubiquinone oxidoreductase (EC 1.3.5.1), encoded by LRC_RS01705 [LRC_03210].

Genes: LRC_RS04140, MetaCyc_GJVX_808_MONOMER, icd, MetaCyc_GJVX_629_MONOMER, acnA, MetaCyc_GJVX_627_MONOMER, LRC_RS03195, MetaCyc_GJVX_628_MONOMER, LRC_RS06585, MetaCyc_GJVX_1315_MONOMER, pflB, LRC_RS01705, MetaCyc_GJVX_362_MONOMER, MetaCyc_GJVX_77_MONOMER